AGORA2 Escherichia coli 8 0569: Ascorbate and aldarate metabolism
Organism: Escherichia coli 8 0569
7 reactions and 12 genes.

1. 2-Dehydro-3-deoxy-L-arabinonate hydro-lyase, EC 4.2.1.43
   2-Dehydro-3-deoxy-L-pentonate -> 2,5-Dioxopentanoate + Water  (cytosol)
   Genes: WP_000048190.1 or BC17_RS12155 or BC17_RS12245 or WP_000169624.1
   MetaNetX MNXR7131

2. L-ascorbate 6-phosphate lactonase, EC 3.1.1.-
   L-ascorbate-6-phosphate + Water -> 3-keto-L-gulonate-6-phosphate + proton  (cytosol)
   Genes: BC17_RS01245
   MetaNetX MNXR68413

3. galactarate dehydratase, EC 4.2.1.42
   D-Galactarate -> 5-Dehydro-4-deoxy-D-glucarate + Water  (cytosol)
   Genes: (BC17_RS06365 or WP_001273753.1) or (WP_001226601.1 or BC17_RS03200)
   MetaNetX MNXR2498

4. 5-dehydro-4-deoxyglucarate aldolase, EC 4.1.2.20
   5-Dehydro-4-deoxy-D-glucarate -> 2-Hydroxy-3-oxopropanoate + Pyruvate  (cytosol)
   Genes: BC17_RS06375
   MetaNetX MNXR2674

5. 2-dehydro-3-deoxyglucarate aldolase (EC 4.1.2.20)
   2-Hydroxy-3-oxopropanoate + Pyruvate <-> 2-Dehydro-3-deoxy-D-glucarate  (cytosol)
   Genes: BC17_RS06375
   MetaNetX MNXR6097

6. glucarate dehydratase, EC 4.2.1.40
   D-glucarate(2-) -> 5-Dehydro-4-deoxy-D-glucarate + Water  (cytosol)
   Genes: BC17_RS08030 or WP_000098255.1
   MetaNetX MNXR2675

7. D-glucarate hydro-lyase, EC 4.2.1.40
   D-glucarate(2-) -> 2-Dehydro-3-deoxy-D-glucarate + Water  (cytosol)
   Genes: WP_000098255.1 or BC17_RS08030
   MetaNetX MNXR17798

Genes: WP_000048190.1, BC17_RS12155, BC17_RS12245, WP_000169624.1, BC17_RS06375, BC17_RS01245, BC17_RS06365, WP_001273753.1, WP_001226601.1, BC17_RS03200, BC17_RS08030, WP_000098255.1